Pathway: Biosynthesis of cofactors - Stenotrophomonas acidaminiphila (part 1 of 2)
KEGG pathway sacz01240
Organism: Stenotrophomonas acidaminiphila (Prokaryotes > Bacteria > other Gammaproteobacteria > Stenotrophomonas)
Genes are placed on KEGG's reference pathway by orthology. The organism may not use every step.
Class: Pathway map

Heme biosynthesis, plants and bacteria, glutamate => heme (module M00121, complete in this genome)
1) L-Glutamate => L-Glutamyl-tRNA(Glu). tRNA(Glu) + L-Glutamate + ATP <=> L-Glutamyl-tRNA(Glu) + Diphosphate + AMP (R05578, EC 6.1.1.17). Catalysed by glutamyl-tRNA synthetase: gltX (AOT14_25440).
2) L-Glutamyl-tRNA(Glu) => (S)-4-Amino-5-oxopentanoate. L-Glutamyl-tRNA(Glu) + NADPH + H+ <=> (S)-4-Amino-5-oxopentanoate + tRNA(Glu) + NADP+ (R04109, EC 1.2.1.70). Catalysed by glutamyl-tRNA reductase: hemA (AOT14_08250).
3) (S)-4-Amino-5-oxopentanoate => 5-Aminolevulinate. 5-Aminolevulinate <=> (S)-4-Amino-5-oxopentanoate (R02272, EC 5.4.3.8). Catalysed by glutamate-1-semialdehyde 2,1-aminomutase: hemL (AOT14_28620).
4) 5-Aminolevulinate => Porphobilinogen. 2 5-Aminolevulinate <=> Porphobilinogen + 2 H2O (R00036, EC 4.2.1.24). Catalysed by porphobilinogen synthase: hemB (AOT14_35300).
5) Porphobilinogen => Hydroxymethylbilane. 4 Porphobilinogen + H2O <=> Hydroxymethylbilane + 4 Ammonia (R00084, EC 2.5.1.61). Catalysed by hydroxymethylbilane synthase: hemC (AOT14_06500).
6) Hydroxymethylbilane => Uroporphyrinogen III. Hydroxymethylbilane <=> Uroporphyrinogen III + H2O (R03165, EC 4.2.1.75). Catalysed by uroporphyrinogen-III synthase: hemD (AOT14_04170).
7) Uroporphyrinogen III => Coproporphyrinogen III. Uroporphyrinogen III <=> Coproporphyrinogen III + 4 CO2 (R03197, EC 4.1.1.37). Catalysed by uroporphyrinogen decarboxylase: hemE (AOT14_26330).
8) Coproporphyrinogen III => Protoporphyrinogen IX. Coproporphyrinogen III + Oxygen <=> Protoporphyrinogen IX + 2 CO2 + 2 H2O (R03220, EC 1.3.3.3). Catalysed by coproporphyrinogen III oxidase: hemF (AOT14_35900). Alternatively: Coproporphyrinogen III + 2 S-Adenosyl-L-methionine <=> Protoporphyrinogen IX + 2 CO2 + 2 L-Methionine + 2 5'-Deoxyadenosine (R06895, EC 1.3.98.3). Catalysed by oxygen-independent coproporphyrinogen III oxidase: hemN_1 (AOT14_14390), hemN_3 (AOT14_33530).
9) Protoporphyrinogen IX => Protoporphyrin. Protoporphyrinogen IX + 3 Acceptor <=> Protoporphyrin + 3 Reduced acceptor (R12605, EC 1.3.99.-). Catalysed by protoporphyrinogen IX oxidase: AOT14_24970.
10) Protoporphyrin => Heme. Protoporphyrin + Fe2+ <=> Heme + 2 H+ (R00310, EC 4.98.1.1). Catalysed by protoporphyrin/coproporphyrin ferrochelatase: hemH (AOT14_36780).

Siroheme biosynthesis, glutamyl-tRNA => siroheme (module M00846, complete in this genome)
1) L-Glutamyl-tRNA(Glu) => (S)-4-Amino-5-oxopentanoate. Reaction R04109 (hemA), as in step 2 of module M00121.
2) (S)-4-Amino-5-oxopentanoate => 5-Aminolevulinate. Reaction R02272 (hemL), as in step 3 of module M00121.
3) 5-Aminolevulinate => Porphobilinogen. Reaction R00036 (hemB), as in step 4 of module M00121.
4) Porphobilinogen => Hydroxymethylbilane. Reaction R00084 (hemC), as in step 5 of module M00121.
5) Hydroxymethylbilane => Uroporphyrinogen III. Reaction R03165 (hemD), as in step 6 of module M00121.
6) Uroporphyrinogen III => Precorrin 2. 2 S-Adenosyl-L-methionine + Uroporphyrinogen III <=> 2 S-Adenosyl-L-homocysteine + Precorrin 2 (R03194, EC 2.1.1.107). Catalysed by uroporphyrin-III C-methyltransferase / precorrin-2 dehydrogenase / sirohydrochlorin ferrochelatase: cysG (AOT14_27930); uroporphyrin-III C-methyltransferase: AOT14_04160.
7) Precorrin 2 => Sirohydrochlorin. Precorrin 2 + NAD+ <=> Sirohydrochlorin + NADH + H+ (R03947, EC 1.3.1.76). Catalysed by uroporphyrin-III C-methyltransferase / precorrin-2 dehydrogenase / sirohydrochlorin ferrochelatase: cysG.
8) Sirohydrochlorin => Siroheme. Siroheme + 2 H+ <=> Fe2+ + Sirohydrochlorin (R02864, EC 4.99.1.4). Catalysed by uroporphyrin-III C-methyltransferase / precorrin-2 dehydrogenase / sirohydrochlorin ferrochelatase: cysG.

Tetrahydrofolate biosynthesis, GTP => THF (module M00126, complete in this genome)
1) GTP => Formamidopyrimidine nucleoside triphosphate. GTP + H2O <=> Formamidopyrimidine nucleoside triphosphate (R00428, EC 3.5.4.16). Catalysed by GTP cyclohydrolase IA: folE (AOT14_00360), AOT14_02400.
2) Formamidopyrimidine nucleoside triphosphate => 2,5-Diaminopyrimidine nucleoside triphosphate. Formamidopyrimidine nucleoside triphosphate + H2O <=> 2,5-Diaminopyrimidine nucleoside triphosphate + Formate (R05046, EC 3.5.4.16). Catalysed by GTP cyclohydrolase IA: folE, AOT14_02400.
3) 2,5-Diaminopyrimidine nucleoside triphosphate <=> 2,5-Diamino-6-(5'-triphosphoryl-3',4'-trihydroxy-2'-oxopentyl)-amino-4-oxopyrimidine (R05048, EC 3.5.4.16). Catalysed by GTP cyclohydrolase IA: folE, AOT14_02400.
4) 2,5-Diamino-6-(5'-triphosphoryl-3',4'-trihydroxy-2'-oxopentyl)-amino-4-oxopyrimidine => 7,8-Dihydroneopterin 3'-triphosphate. 7,8-Dihydroneopterin 3'-triphosphate + H2O <=> 2,5-Diamino-6-(5'-triphosphoryl-3',4'-trihydroxy-2'-oxopentyl)-amino-4-oxopyrimidine (R04639, EC 3.5.4.16). Catalysed by GTP cyclohydrolase IA: folE, AOT14_02400.
5) 7,8-Dihydroneopterin 3'-triphosphate => Dihydroneopterin phosphate. Reaction R04638. No gene is listed for this step.
6) Dihydroneopterin phosphate => 7,8-Dihydroneopterin. Reaction R04621. No gene is listed for this step.
- Alternative to steps 5-6: 7,8-Dihydroneopterin 3'-triphosphate => 7,8-Dihydroneopterin. 7,8-Dihydroneopterin 3'-triphosphate + 3 H2O <=> 7,8-Dihydroneopterin + 3 Orthophosphate (R04620, EC 3.1.3.1). Catalysed by alkaline phosphatase: AOT14_24000; alkaline phosphatase D: AOT14_10380.
7) 7,8-Dihydroneopterin => 6-(Hydroxymethyl)-7,8-dihydropterin. 7,8-Dihydroneopterin <=> Glycolaldehyde + 6-(Hydroxymethyl)-7,8-dihydropterin (R03504, EC 4.1.2.25). Catalysed by 7,8-dihydroneopterin aldolase/epimerase/oxygenase: folB (AOT14_00780).
8) 6-(Hydroxymethyl)-7,8-dihydropterin => 6-Hydroxymethyl-7,8-dihydropterin diphosphate. ATP + 6-(Hydroxymethyl)-7,8-dihydropterin <=> AMP + 6-Hydroxymethyl-7,8-dihydropterin diphosphate (R03503, EC 2.7.6.3). Catalysed by 2-amino-4-hydroxy-6-hydroxymethyldihydropteridine diphosphokinase: folK_1 (AOT14_07070), folK_2 (AOT14_22450).
9) From the product of step 7: 6-(Hydroxymethyl)-7,8-dihydropterin => Dihydropteroate. 6-(Hydroxymethyl)-7,8-dihydropterin + 4-Aminobenzoate <=> Dihydropteroate + H2O (R03066, EC 2.5.1.15). Catalysed by dihydropteroate synthase: folP (AOT14_14750).
10) From the product of step 8: 6-Hydroxymethyl-7,8-dihydropterin diphosphate => Dihydropteroate. 6-Hydroxymethyl-7,8-dihydropterin diphosphate + 4-Aminobenzoate <=> Diphosphate + Dihydropteroate (R03067, EC 2.5.1.15). Catalysed by dihydropteroate synthase: folP.
11) Dihydropteroate => Dihydrofolate. ATP + Dihydropteroate + L-Glutamate <=> ADP + Orthophosphate + Dihydrofolate (R02237, EC 6.3.2.12, 6.3.2.17). Catalysed by dihydrofolate synthase / folylpolyglutamate synthase: folC (AOT14_09210).
12) Dihydrofolate <=> Tetrahydrofolate. Tetrahydrofolate + NAD+ <=> Dihydrofolate + NADH + H+ (R00936, EC 1.5.1.3). Catalysed by dihydrofolate reductase: folA (AOT14_29500). Alternatively: Tetrahydrofolate + NADP+ <=> Dihydrofolate + NADPH + H+ (R00939, EC 1.5.1.3). Catalysed by dihydrofolate reductase: folA.

Pyrimidine ribonucleotide biosynthesis, UMP => UDP/UTP,CDP/CTP (module M00052, complete in this genome)
1) UMP <=> UDP. ATP + UMP <=> ADP + UDP (R00158, EC 2.7.4.22). Catalysed by uridylate kinase: pyrH (AOT14_24830).
2) UDP <=> UTP. ATP + UDP <=> ADP + UTP (R00156, EC 2.7.4.6). Catalysed by nucleoside-diphosphate kinase: ndk (AOT14_21730).
3) UTP => CTP. ATP + UTP + Ammonia <=> ADP + Orthophosphate + CTP (R00571, EC 6.3.4.2). Catalysed by CTP synthase: pyrG (AOT14_14560). Alternatively: ATP + UTP + L-Glutamine + H2O <=> ADP + Orthophosphate + CTP + L-Glutamate (R00573, EC 6.3.4.2). Catalysed by CTP synthase: pyrG.
4) CTP <=> CDP. ATP + CDP <=> ADP + CTP (R00570, EC 2.7.4.6). Catalysed by nucleoside-diphosphate kinase: ndk.

NAD biosynthesis, aspartate => quinolinate => NAD (module M00115, complete in this genome)
1) L-Aspartate => Iminoaspartate. L-Aspartate + Oxygen <=> Iminoaspartate + Hydrogen peroxide (R00481, EC 1.4.3.16). Catalysed by L-aspartate oxidase: sdhA_1 (AOT14_06570).
2) Iminoaspartate => Quinolinate. Quinolinate + 2 H2O + Orthophosphate <=> Iminoaspartate + Glycerone phosphate (R04292, EC 2.5.1.72). Catalysed by quinolinate synthase: nadA (AOT14_06580).
3) Quinolinate => Nicotinate D-ribonucleotide. Nicotinate D-ribonucleotide + Diphosphate + CO2 <=> Quinolinate + 5-Phospho-alpha-D-ribose 1-diphosphate (R03348, EC 2.4.2.19). Catalysed by nicotinate-nucleotide pyrophosphorylase (carboxylating): nadC (AOT14_14050).
4) Nicotinate D-ribonucleotide => Deamino-NAD+. ATP + Nicotinate D-ribonucleotide <=> Diphosphate + Deamino-NAD+ (R03005, EC 2.7.7.18). Catalysed by nicotinate-nucleotide adenylyltransferase: nadD (AOT14_24180).
5) Deamino-NAD+ => NAD+. ATP + Deamino-NAD+ + L-Glutamine + H2O <=> AMP + Diphosphate + NAD+ + L-Glutamate (R00257, EC 6.3.5.1). Catalysed by NAD+ synthase (glutamine-hydrolysing): nadE_2 (AOT14_27780).

Pantothenate biosynthesis, valine/L-aspartate => pantothenate (module M00119, complete in this genome)
1) L-Valine <=> 3-Methyl-2-oxobutanoic acid. L-Valine + 2-Oxoglutarate <=> 3-Methyl-2-oxobutanoic acid + L-Glutamate (R01214, EC 2.6.1.42). Catalysed by branched-chain amino acid aminotransferase: ilvE (AOT14_08120).
2) 3-Methyl-2-oxobutanoic acid => 2-Dehydropantoate. 5,10-Methylenetetrahydrofolate + 3-Methyl-2-oxobutanoic acid + H2O <=> Tetrahydrofolate + 2-Dehydropantoate (R01226, EC 2.1.2.11). Catalysed by 3-methyl-2-oxobutanoate hydroxymethyltransferase: panB (AOT14_22440).
3) 2-Dehydropantoate => (R)-Pantoate. (R)-Pantoate + NADP+ <=> 2-Dehydropantoate + NADPH + H+ (R02472, EC 1.1.1.169). Catalysed by 2-dehydropantoate 2-reductase: apbA (AOT14_35550).
4) New starting compound: L-Aspartate => beta-Alanine. L-Aspartate <=> beta-Alanine + CO2 (R00489, EC 4.1.1.11). Catalysed by aspartate 1-decarboxylase: panD (AOT14_22420).
5) (R)-Pantoate + beta-Alanine => Pantothenate. ATP + (R)-Pantoate + beta-Alanine <=> AMP + Diphosphate + Pantothenate (R02473, EC 6.3.2.1). Catalysed by pantoate--beta-alanine ligase: panC (AOT14_22430).

Coenzyme A biosynthesis, pantothenate => CoA (module M00120, complete in this genome)
1) Pantothenate => D-4'-Phosphopantothenate. ATP + Pantothenate <=> ADP + D-4'-Phosphopantothenate (R03018, EC 2.7.1.33). Catalysed by type III pantothenate kinase: AOT14_34300.
2) D-4'-Phosphopantothenate => (R)-4'-Phosphopantothenoyl-L-cysteine. CTP + D-4'-Phosphopantothenate + L-Cysteine <=> CMP + Diphosphate + (R)-4'-Phosphopantothenoyl-L-cysteine (R04231, EC 6.3.2.5). Catalysed by phosphopantothenoylcysteine decarboxylase / phosphopantothenate---cysteine ligase: dfp (AOT14_05620).
3) (R)-4'-Phosphopantothenoyl-L-cysteine => Pantetheine 4'-phosphate. (R)-4'-Phosphopantothenoyl-L-cysteine <=> Pantetheine 4'-phosphate + CO2 (R03269, EC 4.1.1.36). Catalysed by phosphopantothenoylcysteine decarboxylase / phosphopantothenate---cysteine ligase: dfp.
4) Pantetheine 4'-phosphate => Dephospho-CoA. ATP + Pantetheine 4'-phosphate <=> Diphosphate + Dephospho-CoA (R03035, EC 2.7.7.3). Catalysed by pantetheine-phosphate adenylyltransferase: coaD (AOT14_16690).
5) Dephospho-CoA => CoA. ATP + Dephospho-CoA <=> ADP + CoA (R00130, EC 2.7.1.24). Catalysed by dephospho-CoA kinase: coaE (AOT14_27620).

Biotin biosynthesis, pimeloyl-ACP/CoA => biotin (module M00123, complete in this genome)
1) Pimeloyl-[acyl-carrier protein] => 8-Amino-7-oxononanoate. Pimeloyl-[acyl-carrier protein] + L-Alanine <=> 8-Amino-7-oxononanoate + Acyl-carrier protein + CO2 (R10124, EC 2.3.1.47). Catalysed by 8-amino-7-oxononanoate synthase: bioF (AOT14_04740).
2) New starting compound: Pimeloyl-CoA => 8-Amino-7-oxononanoate. Pimeloyl-CoA + L-Alanine <=> 8-Amino-7-oxononanoate + CoA + CO2 (R03210, EC 2.3.1.47). Catalysed by 8-amino-7-oxononanoate synthase: bioF.
3) 8-Amino-7-oxononanoate => 7,8-Diaminononanoate. S-Adenosyl-L-methionine + 8-Amino-7-oxononanoate <=> S-Adenosyl-4-methylthio-2-oxobutanoate + 7,8-Diaminononanoate (R03231, EC 2.6.1.62). Catalysed by adenosylmethionine---8-amino-7-oxononanoate aminotransferase: bioA (AOT14_33130).
4) 7,8-Diaminononanoate => Dethiobiotin. ATP + 7,8-Diaminononanoate + CO2 <=> ADP + Orthophosphate + Dethiobiotin (R03182, EC 6.3.3.3). Catalysed by dethiobiotin synthetase: bioD (AOT14_33120).
5) Dethiobiotin => Biotin. Dethiobiotin + Sulfur donor + 2 S-Adenosyl-L-methionine + 2 e- + 2 H+ <=> Biotin + 2 L-Methionine + 2 5'-Deoxyadenosine (R01078, EC 2.8.1.6). Catalysed by biotin synthase: bioB (AOT14_04750).

Adenine ribonucleotide biosynthesis, IMP => ADP,ATP (module M00049, complete in this genome)
1) IMP => N6-(1,2-Dicarboxyethyl)-AMP. GTP + IMP + L-Aspartate <=> GDP + Orthophosphate + N6-(1,2-Dicarboxyethyl)-AMP (R01135, EC 6.3.4.4). Catalysed by adenylosuccinate synthase: purA (AOT14_26060).
2) N6-(1,2-Dicarboxyethyl)-AMP => AMP. N6-(1,2-Dicarboxyethyl)-AMP <=> Fumarate + AMP (R01083, EC 4.3.2.2). Catalysed by adenylosuccinate lyase: purB (AOT14_23220).
3) AMP => ADP. ATP + AMP <=> 2 ADP (R00127, EC 2.7.4.3). Catalysed by adenylate kinase: adk (AOT14_28740).
4) ADP => ATP. ATP + NDP <=> ADP + Nucleoside triphosphate (R00331, EC 2.7.4.6). Catalysed by nucleoside-diphosphate kinase: ndk.

Lipoic acid biosynthesis, plants and bacteria, octanoyl-ACP => dihydrolipoyl-E2/H (module M00881, complete in this genome)
1) Octanoyl-[acp] => [Lipoyl-carrier protein E2]-N6-octanoyl-L-lysine. Octanoyl-[acp] + Lipoyl-carrier protein E2 <=> [Lipoyl-carrier protein E2]-N6-octanoyl-L-lysine + Acyl-carrier protein (R12427, EC 2.3.1.181). Catalysed by lipoyl(octanoyl) transferase: lipB (AOT14_06970).
2) [Lipoyl-carrier protein E2]-N6-octanoyl-L-lysine => Enzyme N6-(dihydrolipoyl)lysine. [Lipoyl-carrier protein E2]-N6-octanoyl-L-lysine + [Fe-S] cluster scaffold protein carrying a [4Fe-4S]2+ cluster + 2 S-Adenosyl-L-methionine + 2 Reduced [2Fe-2S] ferredoxin + 8 H+ <=> Enzyme N6-(dihydrolipoyl)lysine + [Fe-S] cluster scaffold protein + 2 Hydrogen sulfide + 4 Fe2+ + 2 L-Methionine + 2 5'-Deoxyadenosine + 2 Oxidized [2Fe-2S] ferredoxin (R12423, EC 2.8.1.8). Catalysed by lipoyl synthase: lipA (AOT14_06980).
3) From the substrate of step 1: Octanoyl-[acp] => [Glycine cleavage system H]-N6-octanoyl-L-lysine. Octanoyl-[acp] + Glycine cleavage system H <=> [Glycine cleavage system H]-N6-octanoyl-L-lysine + Acyl-carrier protein (R12428, EC 2.3.1.181). Catalysed by lipoyl(octanoyl) transferase: lipB.
4) [Glycine cleavage system H]-N6-octanoyl-L-lysine => Dihydrolipoylprotein. [Glycine cleavage system H]-N6-octanoyl-L-lysine + [Fe-S] cluster scaffold protein carrying a [4Fe-4S]2+ cluster + 2 S-Adenosyl-L-methionine + 2 Reduced [2Fe-2S] ferredoxin + 8 H+ <=> Dihydrolipoylprotein + [Fe-S] cluster scaffold protein + 2 Hydrogen sulfide + 4 Fe2+ + 2 L-Methionine + 2 5'-Deoxyadenosine + 2 Oxidized [2Fe-2S] ferredoxin (R12424, EC 2.8.1.8). Catalysed by lipoyl synthase: lipA.

Glutathione biosynthesis, glutamate => glutathione (module M00118, complete in this genome)
1) L-Glutamate => gamma-L-Glutamyl-L-cysteine. ATP + L-Glutamate + L-Cysteine <=> ADP + Orthophosphate + gamma-L-Glutamyl-L-cysteine (R00894, EC 6.3.2.2). Catalysed by glutamate---cysteine ligase: AOT14_07390.
2) gamma-L-Glutamyl-L-cysteine => Glutathione. ATP + gamma-L-Glutamyl-L-cysteine + Glycine <=> ADP + Orthophosphate + Glutathione (R00497, EC 6.3.2.3). Catalysed by glutathione synthase: gshB (AOT14_26840).

Ubiquinone biosynthesis, prokaryotes, chorismate (+ polyprenyl-PP) => ubiquinol (module M00117, partly present)
1) Chorismate <=> 4-Hydroxybenzoate. 4-Hydroxybenzoate + Pyruvate <=> Chorismate (R01302, EC 4.1.3.40). Catalysed by chorismate lyase / 3-hydroxybenzoate synthase: AOT14_35850.
2) 4-Hydroxybenzoate + all-trans-Polyprenyl diphosphate => 4-Hydroxy-3-polyprenylbenzoate. all-trans-Polyprenyl diphosphate + 4-Hydroxybenzoate <=> 4-Hydroxy-3-polyprenylbenzoate + Diphosphate (R05000, EC 2.5.1.39). Catalysed by 4-hydroxybenzoate polyprenyltransferase: ubiA (AOT14_04780).
3) 4-Hydroxy-3-polyprenylbenzoate => 2-Polyprenylphenol. 2-Polyprenylphenol + CO2 <=> 4-Hydroxy-3-polyprenylbenzoate (R04985, EC 4.1.1.98). Catalysed by 4-hydroxy-3-polyprenylbenzoate decarboxylase: ubiD (AOT14_06530).
4) 2-Polyprenylphenol => 2-Polyprenyl-6-hydroxyphenol. Reaction R08768. No gene is listed for this step.
5) 2-Polyprenyl-6-hydroxyphenol => 2-Polyprenyl-6-methoxyphenol. 2-Polyprenyl-6-hydroxyphenol + S-Adenosyl-L-methionine <=> 2-Polyprenyl-6-methoxyphenol + S-Adenosyl-L-homocysteine (R08769, EC 2.1.1.222). Catalysed by 2-polyprenyl-6-hydroxyphenyl methylase / 3-demethylubiquinone-9 3-methyltransferase: ubiG (AOT14_15830).
6) 2-Polyprenyl-6-methoxyphenol => 2-Methoxy-6-all-trans-polyprenyl-1,4-benzoquinol. 2-Polyprenyl-6-methoxyphenol + Oxygen <=> 2-Methoxy-6-all-trans-polyprenyl-1,4-benzoquinol + H2O (R12658, EC 1.14.13.-). Catalysed by 2-octaprenyl-6-methoxyphenol hydroxylase: ubiH (AOT14_29400).
7) 2-Methoxy-6-all-trans-polyprenyl-1,4-benzoquinol => 5-Methoxy-2-methyl-3-(all-trans-polyprenyl)benzene-1,4-diol. S-Adenosyl-L-methionine + 2-Methoxy-6-all-trans-polyprenyl-1,4-benzoquinol <=> S-Adenosyl-L-homocysteine + 5-Methoxy-2-methyl-3-(all-trans-polyprenyl)benzene-1,4-diol (R09737, EC 2.1.1.201). Catalysed by demethylmenaquinone methyltransferase / 2-methoxy-6-polyprenyl-1,4-benzoquinol methylase: ubiE (AOT14_06800).
8) 5-Methoxy-2-methyl-3-(all-trans-polyprenyl)benzene-1,4-diol => 3-Demethylubiquinol. 5-Methoxy-2-methyl-3-(all-trans-polyprenyl)benzene-1,4-diol + Reduced acceptor + Oxygen <=> 3-Demethylubiquinol + Acceptor + H2O (R12067, EC 1.14.99.60). Catalysed by 3-demethoxyubiquinol 3-hydroxylase: ubiF_2 (AOT14_29390); 3-demethoxyubiquinol 3-hydroxylase: coq7 (AOT14_31560).
9) 3-Demethylubiquinol => Ubiquinol. S-Adenosyl-L-methionine + 3-Demethylubiquinol <=> S-Adenosyl-L-homocysteine + Ubiquinol (R12657, EC 2.1.1.64). Catalysed by 2-polyprenyl-6-hydroxyphenyl methylase / 3-demethylubiquinone-9 3-methyltransferase: ubiG.

Pimeloyl-ACP biosynthesis, BioC-BioH pathway, malonyl-ACP => pimeloyl-ACP (module M00572, partly present)
1) Malonyl-[acyl-carrier protein] => Malonyl-[acp] methyl ester. S-Adenosyl-L-methionine + Malonyl-[acyl-carrier protein] <=> S-Adenosyl-L-homocysteine + Malonyl-[acp] methyl ester (R09543, EC 2.1.1.197). Catalysed by malonyl-CoA O-methyltransferase: bioC (AOT14_04720).
2) Malonyl-[acp] methyl ester => 3-Ketoglutaryl-[acp] methyl ester. Malonyl-[acp] methyl ester + Malonyl-[acyl-carrier protein] <=> 3-Ketoglutaryl-[acp] methyl ester + CO2 + Acyl-carrier protein (R10115, EC 2.3.1.179, 2.3.1.41). Catalysed by 3-oxoacyl-[acyl-carrier-protein] synthase I: fabB (AOT14_05850), AOT14_35710; 3-oxoacyl-[acyl-carrier-protein] synthase II: fabF (AOT14_10310).
3) 3-Ketoglutaryl-[acp] methyl ester => 3-Hydroxyglutaryl-[acp] methyl ester. 3-Ketoglutaryl-[acp] methyl ester + NADPH + H+ <=> 3-Hydroxyglutaryl-[acp] methyl ester + NADP+ (R10116, EC 1.1.1.100). Catalysed by 3-oxoacyl-[acyl-carrier protein] reductase: fabG_1 (AOT14_06310), fabG_2 (AOT14_10290), fabG_4 (AOT14_35740).
4) 3-Hydroxyglutaryl-[acp] methyl ester => Enoylglutaryl-[acp] methyl ester. 3-Hydroxyglutaryl-[acp] methyl ester <=> Enoylglutaryl-[acp] methyl ester + H2O (R10117, EC 4.2.1.59). Catalysed by 3-hydroxyacyl-[acyl-carrier-protein] dehydratase: fabZ (AOT14_24910).
5) Enoylglutaryl-[acp] methyl ester => Glutaryl-[acp] methyl ester. Reaction R10118. No gene is listed for this step.
6) Glutaryl-[acp] methyl ester => 3-Ketopimeloyl-[acp] methyl ester. Glutaryl-[acp] methyl ester + Malonyl-[acyl-carrier protein] <=> 3-Ketopimeloyl-[acp] methyl ester + CO2 + Acyl-carrier protein (R10119, EC 2.3.1.179, 2.3.1.41). Catalysed by 3-oxoacyl-[acyl-carrier-protein] synthase I: fabB, AOT14_35710; 3-oxoacyl-[acyl-carrier-protein] synthase II: fabF.
7) 3-Ketopimeloyl-[acp] methyl ester => 3-Hydroxypimeloyl-[acp] methyl ester. 3-Ketopimeloyl-[acp] methyl ester + NADPH + H+ <=> 3-Hydroxypimeloyl-[acp] methyl ester + NADP+ (R10120, EC 1.1.1.100). Catalysed by 3-oxoacyl-[acyl-carrier protein] reductase: fabG_1, fabG_2, fabG_4.
8) 3-Hydroxypimeloyl-[acp] methyl ester => Enoylpimeloyl-[acp] methyl ester. 3-Hydroxypimeloyl-[acp] methyl ester <=> Enoylpimeloyl-[acp] methyl ester + H2O (R10121, EC 4.2.1.59). Catalysed by 3-hydroxyacyl-[acyl-carrier-protein] dehydratase: fabZ.
9) Enoylpimeloyl-[acp] methyl ester => Pimeloyl-[acyl-carrier protein] methyl ester. Reaction R10122. No gene is listed for this step.
10) Pimeloyl-[acyl-carrier protein] methyl ester => Pimeloyl-[acyl-carrier protein]. Pimeloyl-[acyl-carrier protein] methyl ester + H2O <=> Pimeloyl-[acyl-carrier protein] + Methanol (R09725, EC 3.1.1.85). Catalysed by pimeloyl-[acyl-carrier protein] methyl ester esterase: bioH (AOT14_04730).

Ubiquinone biosynthesis, O2-independent, prokaryotes, chorismate (+ polyprenyl-PP) => ubiquinol (module M00989, partly present)
1) Chorismate <=> 4-Hydroxybenzoate. Reaction R01302 (AOT14_35850), as in step 1 of module M00117.
2) 4-Hydroxybenzoate + all-trans-Polyprenyl diphosphate => 4-Hydroxy-3-polyprenylbenzoate. Reaction R05000 (ubiA), as in step 2 of module M00117.
3) 4-Hydroxy-3-polyprenylbenzoate => 2-Polyprenylphenol. Reaction R04985 (ubiD), as in step 3 of module M00117.
4) 2-Polyprenylphenol => 2-Polyprenyl-6-hydroxyphenol. 2-Polyprenylphenol + Prephenate + Acceptor <=> 2-Polyprenyl-6-hydroxyphenol + Phenylpyruvate + CO2 + Reduced acceptor (R13439, EC 1.97.1.15). Catalysed by 2-(all-trans-polyprenyl)phenol 6-hydroxylase (prephenate) UbiU: yhbU (AOT14_06550); 2-(all-trans-polyprenyl)phenol 6-hydroxylase (prephenate) UbiV: AOT14_06560.
5) 2-Polyprenyl-6-hydroxyphenol => 2-Polyprenyl-6-methoxyphenol. Reaction R08769 (ubiG), as in step 5 of module M00117.
